Alternate Carbon, Levulinate Metabolism in an organism or community that the file does not name
Subsystem of SRR9206145.asm1 (Gibbons-Lab/2021_microbiome_course_data), a genome-scale metabolic model of an organism or community that the file does not name. It holds 7 reactions and 2 genes.
The model file names no subsystems; reactions are grouped by the subsystem or pathway that their identifiers have in BiGG, VMH, KEGG or MetaCyc, so a group may be only a fragment of its pathway.

1. Levulinate CoA ligase
   4 Oxopentanoate + ATP + CoA → 4 Oxopentanoyl CoA + AMP + Diphosphate  (cytosol)
   Genes: k141_217_23

2. 4 Oxopentanoyl CoA 4 dehydrogenase (NAD)
   4 Oxopentanoyl CoA + H+ + NADH → 4 Hydroxypentanoyl CoA + NAD+  (cytosol)
   Genes: k141_89_77

3. 4 Hydroxypentanoyl CoA kinase
   4 Hydroxypentanoyl CoA + ATP → 4 Phosphooxypentanoyl CoA + ADP + H+  (cytosol)

4. 4 (Phosphooxy pentanoyl CoA mutase
   4 Phosphooxypentanoyl CoA → 3 Pentenoyl CoA + Phosphate  (cytosol)

5. 4 (Phosphooxy pentanoyl CoA mutase
   3 Pentenoyl CoA ⇌ 2 Pentenoyl CoA  (cytosol)

6. 4 (Phosphooxy pentanoyl CoA mutase
   2 Pentenoyl CoA + H2O → 3-Hydroxypentoyl-CoA  (cytosol)

7. 4 Oxopentanoyl CoA 4 dehydrogenase (NADP)
   4 Oxopentanoyl CoA + H+ + NADPH → 4 Hydroxypentanoyl CoA + NADP+  (cytosol)
   Genes: k141_89_77